KBase model GCF_001562115.1: Propanoate metabolism
Organism: Alteromonas stellipolaris
11 reactions and 12 genes.
The model file names no subsystems; reactions are grouped by the subsystem or pathway that their identifiers have in BiGG, VMH, KEGG or MetaCyc, so a group may be only a fragment of its pathway.

reaction | equation | compartment | EC | gene rule | PMID
2-Methyl-3-oxopropanoate:NAD+ oxidoreductase (CoA-propanoylating) | NAD + CoA + 3-Oxo-2-methylpropanoate ⇌ NADH + CO2 + Propionyl-CoA | cytosol | 1.2.1.27 | AVL57_RS00750 and AVL57_RS00595 | -
propanoyl-CoA:oxaloacetate C-propanoyltransferase (thioester-hydrolysing, 1-carboxyethyl-forming) | H2O + Oxaloacetate + Propionyl-CoA → CoA + H+ + 2-Methylcitrate | cytosol | 2.3.3.5, 4.1.3.31 | AVL57_RS15595 | -
2-Hydroxybutane-1,2,3-tricarboxylate hydro-lyase | 2-Methylcitrate ⇌ H2O + cis-2-Methylaconitate | cytosol | 4.2.1.79 | AVL57_RS15600 | -
(2S,3R)-3-Hydroxybutane-1,2,3-tricarboxylate hydro-lyase | Methylisocitrate ⇌ H2O + cis-2-Methylaconitate | cytosol | 4.2.1.99 | AVL57_RS01745 | -
propanoyl-CoA:phosphate propanoyltransferase | Phosphate + Propionyl-CoA ⇌ CoA + Propionyl phosphate | cytosol | 2.3.1.-, 2.3.1.222, 2.3.1.8 | AVL57_RS07875 | -
ATP:propanoate phosphotransferase | ATP + Propionate ⇌ ADP + Propionyl phosphate | cytosol | 2.7.2.1, 2.7.2.15 | AVL57_RS07880 | -
Propanoate:CoA ligase (ADP-forming) | ATP + CoA + Propionate ⇌ ADP + Phosphate + Propionyl-CoA | cytosol | 6.2.1.13 | AVL57_RS07935 and AVL57_RS17145 | -
(2S,3R)-3-hydroxybutane-1,2,3-tricarboxylate pyruvate-lyase (succinate-forming) | Methylisocitrate ⇌ Pyruvate + Succinate | cytosol | 4.1.3.30 | AVL57_RS15590 | -
glycerone-phosphate phosphate-lyase (methylglyoxal-forming) | Glycerone-phosphate → Phosphate + 2-Oxopropanal | cytosol | 4.2.3.3 | AVL57_RS02170 and AVL57_RS06270 | -
ATP:propanoate adenylyltransferase | PPi + Propionyladenylate → ATP + Propionate | cytosol | 6.2.1.1, 6.2.1.17 | AVL57_RS17145 | -
Propionyladenylate:CoA propionyltransferase | CoA + Propionyladenylate → AMP + H+ + Propionyl-CoA | cytosol | 6.2.1.1, 6.2.1.17 | AVL57_RS17145 | -

Genes: AVL57_RS00750, AVL57_RS00595, AVL57_RS15595, AVL57_RS15590, AVL57_RS02170, AVL57_RS06270, AVL57_RS07875, AVL57_RS17145, AVL57_RS07935, AVL57_RS15600, AVL57_RS07880, AVL57_RS01745